Purine and Pyrimidine Biosynthesis in an organism or community that the file does not name
Subsystem of JB_bin_2_pep (JianfengLiu1/Biohydrogen_GEMs_iMeta), a genome-scale metabolic model of an organism or community that the file does not name. It holds 24 reactions and 20 genes.
The model file names no subsystems; reactions are grouped by the subsystem or pathway that their identifiers have in BiGG, VMH, KEGG or MetaCyc, so a group may be only a fragment of its pathway.

1. Adenylosuccinate synthase (ADSS), EC 6.3.4.4
   L-Aspartate + GTP + IMP → N6-(1,2-Dicarboxyethyl)-AMP + GDP + 2 H+ + Phosphate  (cytosol)
   Genes: JB_bin_2_GM001002

2. Adenylsuccinate lyase (ADSL1r), EC 4.3.2.2
   N6-(1,2-Dicarboxyethyl)-AMP ⇌ AMP + Fumarate  (cytosol)
   Genes: JB_bin_2_GM001454

3. Adenylosuccinate lyase (ADSL2r), EC 4.3.2.2
   (S)-2-[5-Amino-1-(5-phospho-D-ribosyl)imidazole-4-carboxamido]succinate ⇌ 5-Amino-1-(5-Phospho-D-ribosyl)imidazole-4-carboxamide + Fumarate  (cytosol)
   Genes: JB_bin_2_GM001454

4. Phosphoribosylaminoimidazolecarboxamide formyltransferase (AICART), EC 2.1.2.3
   10-Formyltetrahydrofolate + 5-Amino-1-(5-Phospho-D-ribosyl)imidazole-4-carboxamide ⇌ 5-Formamido-1-(5-phospho-D-ribosyl)imidazole-4-carboxamide + 5,6,7,8-Tetrahydrofolate  (cytosol)

5. IMP cyclohydrolase (IMPC), EC 2.1.2.3, 3.5.4.10
   H2O + IMP ⇌ 5-Formamido-1-(5-phospho-D-ribosyl)imidazole-4-carboxamide  (cytosol)

6. Phosphoribosylglycinamide formyltransferase (GARFT), EC 2.1.2.2
   10-Formyltetrahydrofolate + N1-(5-Phospho-D-ribosyl)glycinamide ⇌ N2-Formyl-N1-(5-phospho-D-ribosyl)glycinamide + H+ + 5,6,7,8-Tetrahydrofolate  (cytosol)
   Genes: JB_bin_2_GM000223 or JB_bin_2_GM000544

7. Phosphoribosylformylglycinamidine synthase (PRFGS), EC 6.3.5.3
   ATP + N2-Formyl-N1-(5-phospho-D-ribosyl)glycinamide + L-Glutamine + H2O → ADP + 2-(Formamido)-N1-(5-phospho-D-ribosyl)acetamidine + L-Glutamate + 2 H+ + Phosphate  (cytosol)
   Genes: JB_bin_2_GM000669

8. Phosphoribosylaminoimidazole synthase (PRAIS), EC 6.3.3.1
   ATP + 2-(Formamido)-N1-(5-phospho-D-ribosyl)acetamidine → ADP + 5-amino-1-(5-phospho-D-ribosyl)imidazole + H+ + Phosphate  (cytosol)
   Genes: JB_bin_2_GM000224 or JB_bin_2_GM000544

9. Aspartate carbamoyltransferase (ASPCT), EC 2.1.3.2
   L-Aspartate + Carbamoyl phosphate → N-Carbamoyl-L-aspartate + H+ + Phosphate  (cytosol)
   Genes: JB_bin_2_GM000512 or JB_bin_2_GM001535

10. Dihydroorotase (DHORTS), EC 3.5.2.3
   (S)-Dihydroorotate + H2O ⇌ N-Carbamoyl-L-aspartate + H+  (cytosol)
   Genes: JB_bin_2_GM001247

11. CTP synthase (glutamine) (CTPS2), EC 6.3.4.2
   ATP + L-Glutamine + H2O + UTP → ADP + CTP + L-Glutamate + 2 H+ + Phosphate  (cytosol)
   Genes: JB_bin_2_GM000119

12. Dihydoorotic acid dehydrogenase (quinone8) (DHORD2)
   (S)-Dihydroorotate + Ubiquinone-8 → Orotate + Ubiquinol-8  (cytosol)
   Genes: JB_bin_2_GM001242

13. Orotate phosphoribosyltransferase (ORPT), EC 2.4.2.10
   Orotidine 5'-phosphate + Diphosphate ⇌ Orotate + 5-Phospho-alpha-D-ribose 1-diphosphate  (cytosol)
   Genes: JB_bin_2_GM000750

14. Glutamine phosphoribosyldiphosphate amidotransferase (GLUPRT), EC 2.4.2.14
   L-Glutamine + H2O + 5-Phospho-alpha-D-ribose 1-diphosphate → L-Glutamate + Diphosphate + 5-Phospho-beta-D-ribosylamine  (cytosol)
   Genes: JB_bin_2_GM000225 or JB_bin_2_GM000736

15. Phosphoribosylglycinamide synthase (PRAGSr), EC 6.3.4.13
   ATP + Glycine + 5-Phospho-beta-D-ribosylamine ⇌ ADP + N1-(5-Phospho-D-ribosyl)glycinamide + H+ + Phosphate  (cytosol)
   Genes: JB_bin_2_GM000544

16. GAR transformylase-T (GART), EC 2.1.2.-
   ATP + Formate + N1-(5-Phospho-D-ribosyl)glycinamide → ADP + N2-Formyl-N1-(5-phospho-D-ribosyl)glycinamide + H+ + Phosphate  (cytosol)
   Genes: JB_bin_2_GM000223

17. Dihydroorotic acid (menaquinone-8) (DHORD5)
   (S)-Dihydroorotate + Menaquinone 8 → Menaquinol 8 + Orotate  (cytosol)
   Genes: JB_bin_2_GM001242

18. Dihydoorotic acid dehydrogenase  irreversible (DHORDi), EC 1.3.99.11
   (S)-Dihydroorotate + O2 → Hydrogen peroxide + Orotate  (cytosol)
   Genes: JB_bin_2_GM001242 or (JB_bin_2_GM001242 and JB_bin_2_GM001243)

19. IMP dehydrogenase (IMPD), EC 1.1.1.205
   H2O + IMP + Nicotinamide adenine dinucleotide → H+ + Nicotinamide adenine dinucleotide - reduced + Xanthosine 5'-phosphate  (cytosol)
   Genes: JB_bin_2_GM000286

20. GMP synthase (GMPS), EC 6.3.5.2
   ATP + Ammonium + Xanthosine 5'-phosphate → AMP + GMP + 2 H+ + Diphosphate  (cytosol)
   Genes: JB_bin_2_GM000524

21. Guanylate kinase  GMPdATP (GK2), EC 2.7.4.8
   DATP + GMP ⇌ DADP + GDP  (cytosol)
   Genes: JB_bin_2_GM000799

22. GMP synthase (GMPS2), EC 6.3.5.2
   ATP + L-Glutamine + H2O + Xanthosine 5'-phosphate → AMP + L-Glutamate + GMP + 2 H+ + Diphosphate  (cytosol)
   Genes: JB_bin_2_GM000524

23. Orotidine-5'-phosphate decarboxylase (OMPDC), EC 4.1.1.23
   H+ + Orotidine 5'-phosphate → CO2 + UMP  (cytosol)
   Genes: JB_bin_2_GM001246

24. Phosphoribosylaminoimidazolesuccinocarboxamide synthase (PRASCSi), EC 6.3.2.6
   5-amino-1-(5-phospho-D-ribosyl)imidazole-4-carboxylate + L-Aspartate + ATP → (S)-2-[5-Amino-1-(5-phospho-D-ribosyl)imidazole-4-carboxamido]succinate + ADP + H+ + Phosphate  (cytosol)
   Genes: JB_bin_2_GM000737

Genes: JB_bin_2_GM001454, JB_bin_2_GM001002, JB_bin_2_GM000512, JB_bin_2_GM001535, JB_bin_2_GM000119, JB_bin_2_GM001242, JB_bin_2_GM001243, JB_bin_2_GM001247, JB_bin_2_GM000223, JB_bin_2_GM000544, JB_bin_2_GM000799, JB_bin_2_GM000225, JB_bin_2_GM000736, JB_bin_2_GM000524, JB_bin_2_GM000286, JB_bin_2_GM001246, JB_bin_2_GM000750, JB_bin_2_GM000224, JB_bin_2_GM000737, JB_bin_2_GM000669